Methane metabolism in Oceanobacillus massiliensis str. N'diop
Subsystem of 946235.3 (emmamglass/ProbioticsAndWomensHealth), a genome-scale metabolic model of Oceanobacillus massiliensis str. N'diop. It holds 15 reactions and 19 genes.
The model file names no subsystems; reactions are grouped by the subsystem or pathway that their identifiers have in BiGG, VMH, KEGG or MetaCyc, so a group may be only a fragment of its pathway.
Identifiers like pasa:BAOM_1802 are KEGG genes, often of other species, which seem to stand in for this genome's matching genes.

reaction | equation | compartment | EC | gene rule | PMID
Methylamine:L-glutamate N-methyltransferase | Methanamine + L-Glutamate ⇌ N-Methyl-L-glutamate + NH3 | cytosol | 2.1.1.21 | pasa:BAOM_1802 | -
Fructose-Bisphosphate Aldolase, Putative | Glycerone-phosphate + Glyceraldehyde3-phosphate ⇌ D-fructose-1,6-bisphosphate | cytosol | 4.1.2.13 | ocn:CUC15_17640 | -
Fructose-1,6-Bisphosphatase, Putative / D-Fructose-1,6-Bisphosphate 1-Phosphohydrolase, Putative / Fbpase, Putative | H2O + D-fructose-1,6-bisphosphate ⇌ Phosphate + D-fructose-6-phosphate | cytosol | 3.1.3.11 | oih:OB3002 | -
D-Arabino-Hex-3-Ulose-6-Phosphate Isomerase | D-arabino-6-Phospho-hex-3-ulose ⇌ D-fructose-6-phosphate | cytosol | 5.3.1.27 | mten:GWK48_06310 or plx:CW734_09540 | -
Phosphofructokinase | ATP + D-fructose-6-phosphate ⇌ ADP + H+ + D-fructose-1,6-bisphosphate | cytosol | 2.7.1.11 | oih:OB2172 | -
Coenzyme B:coenzyme M:methanophenazine oxidoreductase | CoM-S-S-CoB + Dihydromethanophenazine ⇌ HTP + Methanophenazine + CoM | cytosol | 1.8.98.1 | pgin:FRZ67_22330 | -
carbon-monoxide,water:ferredoxin oxidoreductase | CO2 + 3 H+ + Reducedferredoxin ⇌ H2O + CO + Oxidizedferredoxin | cytosol | 1.2.7.4 | mig:Metig_1357 or drt:Dret_1841 | -
RXN-2962 | S-(Hydroxymethyl)glutathione + NAD ⇌ S-Formylglutathione + NADH + H+ | cytosol | 1.-.-.-, 1.1.1.284 | hhd:HBHAL_1575 or pasa:BAOM_3704 | -
5,10-methylenetetrahydromethanopterin:glycine hydroxymethyltransferase | H4MPT + L-Serine ⇌ 5,10-Methylenetetrahydromethanopterin + H2O + Glycine | cytosol | 2.1.2.-, 2.1.2.1 | oih:OB2985 or rgl:CS053_14505 | -
5,10-Methylenetetrahydromethanopterin:coenzyme-F420 oxidoreductase | Reduced coenzyme F420 + 5,10-Methylenetetrahydromethanopterin ⇌ 5-Methyl-H4MPT + H+ + Coenzyme F420 | cytosol | 1.5.98.2, 1.5.99.11 | mig:Metig_1293 | -
L-glutamate:coenzyme gamma-F420-2 (ADP-forming) | Coenzyme F420 + ATP + L-Glutamate → 5-O-({[(2S)-1-{[(1S)-1-carboxylato-4-{[(1S)-1-carboxylato-4-{[(1S)-1,3-dicarboxylatopropyl]amino}-4-oxobutyl]amino}-4-oxobutyl]amino}-1-oxopropan-2-yl]oxy}phosphinato)-1-deoxy-1-(8-hydroxy-2,4-dioxo-2H-pyrimido[4,5-b]quinolin-3-id-10(4H)-yl)-D-ribitol + ADP + Phosphate + H+ | cytosol | 6.3.2.32 | vhl:BME96_08025 or vpn:A21D_03084 | -
rxn07849 | Formylmethanofuran + H2O ⇌ Methanofuran + Formate | cytosol | 1.2.99.5 | mhi:Mhar_0798 | -
(2S)-Lactyl-2-Diphospho-5'-Guanosine:7,8-Didemethyl-8-Hydroxy-5-Deazariboflavin Lactylphosphotransferase | 7,8-didemethyl-8-hydroxy-5-deazariboflavin + lactyl-(2)-diphospho-(5')-guanosine → 10-[(2S,3S,4R)-5-{[(1S)-1-carboxylatoethyl phosphonato]oxy}-2,3,4-trihydroxypentyl]-8-hydroxy- 2,4-dioxo-2H,3H,4H,10H-pyrimido[4,5-b]quinolin-3-ide + H+ + GMP | cytosol | 2.7.8.28 | mka:MK1489 | -
L-glutamate:coenzyme F420-0 ligase (GDP-forming) | 10-[(2S,3S,4R)-5-{[(1S)-1-carboxylatoethyl phosphonato]oxy}-2,3,4-trihydroxypentyl]-8-hydroxy- 2,4-dioxo-2H,3H,4H,10H-pyrimido[4,5-b]quinolin-3-ide + L-Glutamate + GTP → Coenzyme F420-1 + Phosphate + GDP + H+ | cytosol | 6.3.2.31 | rub:GBA63_07130 | -
L-glutamate:coenzyme F420-1 ligase (GDP-forming) | Coenzyme F420-1 + L-Glutamate + GTP → Phosphate + GDP + H+ + Coenzyme F420 | cytosol | 6.3.2.34 | rub:GBA63_07130 | -

Genes: pasa:BAOM_1802, ocn:CUC15_17640, pgin:FRZ67_22330, vhl:BME96_08025, vpn:A21D_03084, mig:Metig_1357, drt:Dret_1841, mten:GWK48_06310, plx:CW734_09540, oih:OB3002, oih:OB2172, hhd:HBHAL_1575, pasa:BAOM_3704, oih:OB2985, rgl:CS053_14505, mig:Metig_1293, mhi:Mhar_0798, rub:GBA63_07130, mka:MK1489